I48 (AGStecher/OMM12-Resource): erythro-tetrahydrobiopterin biosynthesis I
Organism: Bacteroides caecimuris
5 reactions and 1 gene.

1. GTP 7,8-8,9-dihydrolase (rxn00299_c0), EC 3.5.4.16
   H2O + GTP => 2 H+ + Formate + 7,8-Dihydroneopterin 3'-triphosphate  (cytosol)
   Genes: QQR18732_1

2. formamidopyrimidine nucleoside triphosphate amidohydrolase (rxn03419_c0), EC 3.5.4.16
   H2O + Formamidopyrimidine nucleoside triphosphate <=> H+ + Formate + 2,5-Diaminopyrimidine nucleoside triphosphate  (cytosol)
   Genes: QQR18732_1

3. 2,5-Diaminopyrimidine nucleoside triphosphate mutase (rxn03421_c0), EC 3.5.4.16
   2,5-Diaminopyrimidine nucleoside triphosphate <=> 2,5-Diamino-6-(5'-triphosphoryl-3',4'-trihydroxy-2'-oxopentyl)- amino-4-oxopyrimidine  (cytosol)
   Genes: QQR18732_1

4. 2-Amino-4-hydroxy-6-(erythro-1,2,3-trihydroxypropyl) dihydropteridine triphosphate hydrolase (rxn03174_c0), EC 3.5.4.16
   2,5-Diamino-6-(5'-triphosphoryl-3',4'-trihydroxy-2'-oxopentyl)- amino-4-oxopyrimidine => H2O + 7,8-Dihydroneopterin 3'-triphosphate  (cytosol)
   Genes: QQR18732_1

5. GTP 8,9-hydrolase (rxn00302_c0), EC 3.5.4.16
   H2O + GTP => H+ + Formamidopyrimidine nucleoside triphosphate  (cytosol)
   Genes: QQR18732_1